Pathway: Sulfur relay system - Dehalococcoides mccartyi DCMB5
KEGG pathway dmd04122
Organism: Dehalococcoides mccartyi DCMB5 (Prokaryotes > Bacteria > Chloroflexota > Dehalococcoides)
Projected from a reference pathway through KEGG orthologs, so not all of it need apply to this organism.
Class: Genetic Information Processing > Folding, sorting and degradation

Genes:
  iscS (dcmb_253): cysteine desulfurase [K04487; EC 2.8.1.7]
  mnmA (dcmb_748): tRNA-specific 2-thiouridylase [K00566; EC 2.8.1.13]
